1321369.3 (emmamglass/PATHGENN): Transport
Organism: Staphylococcus aureus Bmb9393
36 reactions.
The model file names no subsystems; reactions are grouped by the subsystem or pathway that their identifiers have in BiGG, VMH, KEGG or MetaCyc, so a group may be only a fragment of its pathway.

reaction | equation | compartment | EC | gene rule | PMID
magnesium transport in/out via permease (no H+) | Mg [extracellular] => Mg [cytosol] | several | 1.A.35.-.- | - | -
manganese transport in via permease (no H+) | Mn2+ [extracellular] => Mn2+ [cytosol] | several | - | - | -
L-histidine transport via diffusion (extracellular to periplasm) | L-Histidine [extracellular] => L-Histidine [cytosol] | several | - | - | -
cytosine transport via diffusion (extracellular to periplasm) | Cytosine [extracellular] => Cytosine [cytosol] | several | - | - | -
L-tyrosine transport via diffusion (extracellular to periplasm) | L-Tyrosine [extracellular] => L-Tyrosine [cytosol] | several | - | - | -
L-Valine Transport In Via Sodium Symport | L-Valine [extracellular] + Na+ [extracellular] => Na+ [cytosol] + L-Valine [cytosol] | several | - | - | -
L-methionine transport via diffusion (extracellular to periplasm) | L-Methionine [extracellular] => L-Methionine [cytosol] | several | - | - | -
Nicotinamide Transport | Nicotinamide [extracellular] => Nicotinamide [cytosol] | several | - | - | -
phosphate transport via diffusion (extracellular to periplasm) | Phosphate [extracellular] => Phosphate [cytosol] | several | - | - | -
Vitamin B6 Transport (Plasma Membrane) | Pyridoxol [extracellular] => Pyridoxol [cytosol] | several | - | - | -
Potassium uptake | K+ [extracellular] => K+ [cytosol] | several | 1.A.1.-.- | - | -
tryptophan uptake | L-Tryptophan [extracellular] => L-Tryptophan [cytosol] | several | - | - | -
calcium (Ca+2) transport via diffusion (extracellular to periplasm) | Ca2+ [extracellular] => Ca2+ [cytosol] | several | - | - | -
Hypoxanthine transport via diffusion (extracellular to periplasm) | HYXN [extracellular] => HYXN [cytosol] | several | - | - | -
Riboflavin permease | Riboflavin [extracellular] => Riboflavin [cytosol] | several | - | - | -
L-lysine transport via diffusion (extracellular to periplasm) | L-Lysine [extracellular] => L-Lysine [cytosol] | several | - | - | -
- | L-Glutamate [extracellular] + L-Proline [extracellular] => L-Glutamate [cytosol] + L-Proline [cytosol] | several | - | - | -
cobalt (Co+2) transport via diffusion (extracellular to periplasm) | Co2+ [extracellular] => Co2+ [cytosol] | several | - | - | -
L-isoleucine transport via diffusion (extracellular to periplasm) | L-Isoleucine [extracellular] => L-Isoleucine [cytosol] | several | - | - | -
chloride (Cl-1) transport via diffusion (extracellular to periplasm) | Cl- [extracellular] => Cl- [cytosol] | several | - | - | -
Folate Transport (Plasma Membrane) | Folate [extracellular] => Folate [cytosol] | several | - | - | -
L-leucine transport via diffusion (extracellular to periplasm) | L-Leucine [extracellular] => L-Leucine [cytosol] | several | - | - | -
Trans-Rxnbwi-115362.Ce.Maizeexp.Val_Val | L-Valine [extracellular] => L-Valine [cytosol] | several | - | - | -
L-arginine transport via diffusion (extracellular to periplasm) | L-Arginine [extracellular] => L-Arginine [cytosol] | several | - | - | -
TRANS-RXN0-240.cp | BIOT [extracellular] => BIOT [cytosol] | several | - | - | -
L-cysteine transport via diffusion (extracellular to periplasm) | L-Cysteine [extracellular] => L-Cysteine [cytosol] | several | - | - | -
Alanine-Sodium Symporter | L-Alanine [extracellular] + Na+ [extracellular] => L-Alanine [cytosol] + Na+ [cytosol] | several | - | - | -
Aspartate:Na+ symporter | L-Aspartate [extracellular] + Na+ [extracellular] => L-Aspartate [cytosol] + Na+ [cytosol] | several | - | - | -
L-threonine  via sodium symport (periplasm) | L-Threonine [extracellular] + Na+ [extracellular] => L-Threonine [cytosol] + Na+ [cytosol] | several | - | - | -
Na+ Glutamine symporter | L-Glutamine [extracellular] + Na+ [extracellular] => L-Glutamine [cytosol] + Na+ [cytosol] | several | - | - | -
glycine transport in via sodium symport (periplasm) | Glycine [extracellular] + Na+ [extracellular] => Glycine [cytosol] + Na+ [cytosol] | several | - | - | -
L-threonine transport via diffusion (extracellular to periplasm) | L-Threonine [extracellular] => L-Threonine [cytosol] | several | - | - | -
Asparagine/Na+ symporter | L-Asparagine [extracellular] + Na+ [extracellular] => L-Asparagine [cytosol] + Na+ [cytosol] | several | - | - | -
L-serine via sodium symport (periplasm) | L-Serine [extracellular] + Na+ [extracellular] => L-Serine [cytosol] + Na+ [cytosol] | several | - | - | -
L-phenylalanine transport via diffusion (extracellular to periplasm) | L-Phenylalanine [extracellular] => L-Phenylalanine [cytosol] | several | - | - | -
glucose transport via diffusion (extracellular to periplasm) | D-Glucose [extracellular] => D-Glucose [cytosol] | several | - | - | -